AGORA2 Escherichia coli MS 115 1: Nucleotide salvage pathway
Organism: Escherichia coli MS 115 1
4 reactions and 6 genes.

1. Adenine Phosphoribosyltransferase, EC 2.4.2.7, 2.4.2.8
   Adenine + 5-Phospho-alpha-D-ribose 1-diphosphate → AMP + Diphosphate  (cytosol)
   Genes: HMPREF9540_RS06890 or WP_000127356.1
   Rhea 16612; KEGG R00190; MetaNetX MNXR95482

2. Guanine Phosphoribosyltransferase, EC 2.4.2.22, 2.4.2.7, 2.4.2.8
   Guanine + 5-Phospho-alpha-D-ribose 1-diphosphate → GMP + Diphosphate  (cytosol)
   Genes: HMPREF9540_RS07630 or HMPREF9540_RS08310
   Rhea 25427; KEGG R01229; MetaNetX MNXR100409

3. Hypoxanthine Phosphoribosyltransferase (Hypoxanthine), EC 2.4.2.8
   Hypoxanthine + 5-Phospho-alpha-D-ribose 1-diphosphate → IMP + Diphosphate  (cytosol)
   Genes: HMPREF9540_RS07630
   Rhea 17976; KEGG R01132; MetaNetX MNXR100752

4. uracil phosphoribosyltransferase, EC 2.4.2.9
   5-Phospho-alpha-D-ribose 1-diphosphate + uracil → Diphosphate + UMP  (cytosol)
   Genes: unknown gene and (HMPREF9540_RS00390 or WP_001295473.1)
   KEGG R00966; MetaNetX MNXR105142